Glycan biosynthesis and metabolism: Peptidoglycan biosynthesis in an organism or community that the file does not name
Subsystem of iRJ1321_auto (svooss/iSO1949_N_oceanica-GEM), a genome-scale metabolic model of an organism or community that the file does not name. It holds 3 reactions and 2 genes.

1. phospho-n-acetylmuramoyl-pentapeptide-transferase (NanoG0641), EC 2.7.8.13
   di-trans,poly-cis-Undecaprenyl phosphate + UDP-N-acetylmuramoyl-L-alanyl-D-glutamyl-meso-2,6-diaminopimeloyl-D-alanyl-D-alanine → Uridylic acid + Undecaprenyl-diphospho-N-acetylmuramoyl-L-alanyl-D-glutamyl-meso-2,6-diaminopimeloyl-D-alanyl-D-alanine  (cytoplasm)
   Genes: Naga_100012g64 or Naga_100136g14

2. phospho-n-acetylmuramoyl-pentapeptide-transferase (NanoG0642), EC 2.7.8.13
   di-trans,poly-cis-Undecaprenyl phosphate + UDP-N-acetylmuramoyl-L-alanyl-gamma-D-glutamyl-L-lysyl-D-alanine → Uridylic acid + Undecaprenyl-diphospho-N-acetylmuramoyl-L-alanyl-gamma-D-glutamyl-L-lysyl-D-alanyl-D-alanine  (cytoplasm)
   Genes: Naga_100012g64 or Naga_100136g14

3. phospho-N-acetylmuramoyl-pentapeptide-transferase (NanoG0643), EC 2.7.8.13
   di-trans,poly-cis-Undecaprenyl phosphate + UDP-N-acetylmuramoyl-L-alanyl-gamma-D-glutamyl-L-lysyl-D-alanyl-D-alanine → Uridylic acid + n-acetylmuramoyl-l-alanyl-gamma-d-glutamyl-l-lysyl- d-alanyl-d-alanine-diphosphoundecaprenol  (cytoplasm)
   Genes: Naga_100012g64 or Naga_100136g14